One subsystem of Model Exported from COBRA Toolbox (emilpaulitz/PCM), a genome-scale metabolic model of Arabidopsis thaliana: 5 reactions and 15 genes.

1. alpha-D-Glucose 6-phosphate ketol-isomerase, EC 5.3.1.9
   alpha-D-Glucose 6-phosphate <=> D-Fructose 6-phosphate  (chloroplast)
   Genes: LOC120075958 or lcl_NC_052352.1_prot_XP_038885647.1_913

2. UDP-glucose:D-fructose-6-phosphate 2-alpha-D-glucosyltransferase, EC 2.4.1.14
   UDP-Glucose + D-Fructose 6-phosphate => Uridine diphosphate + H+, proton + Sucrose 6'-phosphate  (chloroplast)
   Genes: Potri.018G124700 or Potri.018G025100 or Potri.006G064300 or Potri.017G057800 or Potri.013G095500 or Potri.001G317600
   Note: Evidence and GPR from Uniprot or BRENDA

3. alpha-D-glucose 1,6-phosphomutase, EC 5.4.2.2
   2 H+, proton + Glucose 1-phosphate <=> D-Glucose 6-phosphate  (chloroplast)
   Genes: LOC120092992 or lcl_NC_052360.1_prot_XP_038907206.1_744

4. sucrose-6F-phosphate phosphohydrolase, EC 3.1.3.24
   H2O, water + Sucrose 6'-phosphate => Orthophosphate + 2 H+, proton + Sucrose  (chloroplast)
   Genes: Potri.006G199800 or Potri.008G013300 or Potri.016G066100
   Note: Evidence and GPR from Uniprot or BRENDA

5. Phosphoglucomutase, EC 5.4.2.2
   beta-D-glucose 6-phosphate <=> Glucose 1-phosphate  (chloroplast)
   Genes: LOC120092992 or lcl_NC_052360.1_prot_XP_038906558.1_923 or lcl_NC_052360.1_prot_XP_038906559.1_924 or lcl_NC_052360.1_prot_XP_038907206.1_744

Subsystem: MetaCyc:sucrose biosynthesis II